beta-Alanine metabolism - Mycobacterium canettii CIPT 140070010
KEGG pathway mcx00410
Organism: Mycobacterium canettii CIPT 140070010 (Prokaryotes > Bacteria > Actinomycetota > Mycobacterium)
Genes are placed on KEGG's reference pathway by orthology. The organism may not use every step.
Class: Metabolism > Metabolism of other amino acids

Reactions
* Propenoyl-CoA <=> 3-Hydroxypropionyl-CoA. 3-Hydroxypropionyl-CoA <=> Propenoyl-CoA + H2O (R03045, EC 4.2.1.17). Catalysed by enoyl-CoA hydratase: echA (BN42_20918), echA (BN42_40438), echA (BN42_21395), echA (BN42_41044); 3-hydroxyacyl-CoA dehydrogenase / enoyl-CoA hydratase / 3-hydroxybutyryl-CoA epimerase: fadB (BN42_20640).
* 3-Oxopropanoate => Acetyl-CoA. 3-Oxopropanoate + CoA + NAD+ <=> Acetyl-CoA + CO2 + NADH + H+ (R00705, EC 1.2.1.18, 1.2.1.27). Catalysed by malonate-semialdehyde dehydrogenase (acetylating) / methylmalonate-semialdehyde dehydrogenase: mmsA (BN42_20510).
* 3-Oxopropanoate => Acetyl-CoA. 3-Oxopropanoate + CoA + NADP+ <=> Acetyl-CoA + CO2 + NADPH + H+ (R00706, EC 1.2.1.18). Catalysed by malonate-semialdehyde dehydrogenase (acetylating) / methylmalonate-semialdehyde dehydrogenase: mmsA.
* beta-Alanine <=> 3-Oxopropanoate. beta-Alanine + 2-Oxoglutarate <=> 3-Oxopropanoate + L-Glutamate (R00908, EC 2.6.1.19). Catalysed by 4-aminobutyrate aminotransferase / (S)-3-amino-2-methylpropionate transaminase / 5-aminovalerate transaminase: gabT (BN42_40571).
* beta-Alanine => Pantothenate. ATP + (R)-Pantoate + beta-Alanine <=> AMP + Diphosphate + Pantothenate (R02473, EC 6.3.2.1). Catalysed by pantoate--beta-alanine ligase: panC (BN42_90101).
* L-Aspartate => beta-Alanine. L-Aspartate <=> beta-Alanine + CO2 (R00489, EC 4.1.1.11, 4.1.1.15). Catalysed by aspartate 1-decarboxylase: panD (BN42_90100); glutamate decarboxylase: gadB (BN42_50108).
* 3-Aminopropanal => beta-Alanine. 3-Aminopropanal + NAD+ + H2O <=> beta-Alanine + NADH + H+ (R00904, EC 1.2.1.3). Catalysed by aldehyde dehydrogenase (NAD+): BN42_10267, BN42_10186, aldA (BN42_20527).
* 4-Aminobutyraldehyde => 4-Aminobutanoate. 4-Aminobutyraldehyde + NAD+ + H2O <=> 4-Aminobutanoate + NADH + H+ (R02549, EC 1.2.1.3). Catalysed by aldehyde dehydrogenase (NAD+): BN42_10267, BN42_10186, aldA.
